Path2Models BMID000000140494: Biosynthesis of siderophore group nonribosomal peptides
Organism: Marivirga tractuosa (strain ATCC 23168 / DSM 4126 / NBRC 15989 / NCIMB 1408 / VKM B-1430 / H-43)
1 reaction and 1 gene.
The model assigns no subsystems; reactions are grouped by the KEGG pathway of their KEGG reaction, so a group may be only a fragment of its pathway. Arrows are two-way because the pipeline did not curate directions.

1. chorismate hydroxymutase (MNXR3070_i), EC 5.4.4.2, 5.4.99.6
   chorismate(2-) ⇌ isochorismate(2-)  (intracellular)
   Genes: Ftrac_1129
   KEGG R01717